# De Novo Triacylglycerol Biosynthesis TG(19:0/a-25:0/i-14:0) (SMP0033495, PW034397)

Organism: Homo sapiens
Category: Metabolite Pathway / Metabolic

## Summary
A triglyceride (TG, triacylglycerol, TAG, or triacylglyceride) is an ester derived from glycerol and three fatty acids. Triglycerides are the main constituents of body fat in humans and other animals, as well as vegetable fat. They are also present in the blood to enable the bidirectional transference of adipose fat and blood glucose from the liver, and are a major component of human skin oils. (Wikipedia) De novo biosynthesis of triglycerides is also known as the phosphatidic acid pathway, and it is mainly associated with the liver and adipose tissue. All membrane-localized enzymes are coloured dark green in the image. First, dihydroxyacetone phosphate (or glycerone phosphate) from glycolysis is used by the cytosolic enzyme glycerol-3-phosphate dehydrogenase [NAD(+)] to synthesize sn-glycerol 3-phosphate. Second, the mitochondrial outer membrane enzyme glycerol-3-phosphate acyltransferase esterifies an acyl-group to the sn-1 position of sn-glycerol 3-phosphate to form 1-acyl-sn-glycerol 3-phosphate (lysophosphatidic acid or LPA). The next three steps are localized to the endoplasmic reticulum membrane. The enzyme 1-acyl-sn-glycerol-3-phosphate acyltransferase converts LPA into phosphatidic acid (1,2-diacyl-sn-glycerol 3-phosphate) by esterifying an acyl-group to the sn-2 position of the glycerol backbone. Next, magnesium-dependent phosphatidate phosphatase catalyzes the conversion of phosphatidic acid into diacylglycerol. Last, the enzyme diacylglycerol O-acyltransferase synthesizes triacylglycerol from diacylglycerol and a fatty acyl-CoA.

## Reactions
1. NADH + Dihydroxyacetone phosphate + Hydrogen Ion => NAD + Glycerol 3-phosphate; catalyst: Glycerol-3-phosphate dehydrogenase [NAD(+)], cytoplasmic (GPD1)
2. Nonadecanoyl-CoA + Glycerol 3-phosphate => Coenzyme A + LPA(19:0/0:0); catalyst: Glycerol-3-phosphate acyltransferase 1, mitochondrial (GPAM)
3. Anteisopentacosanoyl-CoA + LPA(19:0/0:0) => Coenzyme A + PA(19:0/a-25:0); catalyst: 1-acyl-sn-glycerol-3-phosphate acyltransferase alpha (AGPAT1)
4. Water + PA(19:0/a-25:0) => DG(19:0/a-25:0/0:0) + Phosphate; catalyst: Phosphatidate phosphatase LPIN1 (LPIN1)
5. DG(19:0/a-25:0/0:0) + Isotetradecanoyl-CoA => Coenzyme A + TG(19:0/a-25:0/i-14:0); catalyst: Diacylglycerol O-acyltransferase 1 (DGAT1)

## Linked pathways
Glycolysis via Dihydroxyacetone phosphate

## Proteins
Glycerol-3-phosphate acyltransferase 1, mitochondrial (GPAM, Q9HCL2); Glycerol-3-phosphate dehydrogenase [NAD(+)], cytoplasmic (GPD1, P21695); 1-acyl-sn-glycerol-3-phosphate acyltransferase alpha (AGPAT1, Q99943); Diacylglycerol O-acyltransferase 1 (DGAT1, O75907); Phosphatidate phosphatase LPIN1 (LPIN1, Q14693)

## Metabolites
Anteisopentacosanoyl-CoA; Coenzyme A; DG(19:0/a-25:0/0:0); Dihydroxyacetone phosphate; Glycerol 3-phosphate; Hydrogen Ion; Isotetradecanoyl-CoA; LPA(19:0/0:0); NAD; NADH; Nonadecanoyl-CoA; PA(19:0/a-25:0); Phosphate; TG(19:0/a-25:0/i-14:0); Water

## References
PMID 18238778, PMID 21873652, PMID 16214399, PMID 8944226, PMID 24549054, PMID 7772607, PMID 14702039, PMID 17974005